Transport, solvent extrusion in an organism or community that the file does not name
Subsystem of SRR9275038.asm1 (Gibbons-Lab/2021_microbiome_course_data), a genome-scale metabolic model of an organism or community that the file does not name. It holds 3 reactions and 2 genes.
The model file names no subsystems; reactions are grouped by the subsystem or pathway that their identifiers have in BiGG, VMH, KEGG or MetaCyc, so a group may be only a fragment of its pathway.

1. Chloramphenicol extrusion via ABC system
   ATP [cytosol] + Chloramphenicol [cytosol] + H2O [cytosol] -> ADP [cytosol] + Chloramphenicol [extracellular space] + H+ [cytosol] + Phosphate [cytosol]
   Genes: k141_57_129

2. Formaldehyde extrusion  pp
   Formaldehyde [cytosol] + H+ [periplasm] -> Formaldehyde [periplasm] + H+ [cytosol]
   Genes: k141_43_83

3. Phenylethanol extrusiont via ABC system
   ATP [cytosol] + H2O [cytosol] + Phenylethyl alcohol [cytosol] -> ADP [cytosol] + H+ [cytosol] + Phenylethyl alcohol [extracellular space] + Phosphate [cytosol]
   Genes: k141_57_129